A KEGG organism pathway
Organism: Anoxybacillus sp. B7M1 (Prokaryotes > Bacteria > Bacilli > Anoxybacillus)
Derived from the reference map by orthology, which does not show that the pathway is active here.

## Reaction sequence 1 (genes listed for only part of it)
1. Pyruvate => (R)-2-Methylmalate. Reaction R07399. No gene is listed for this step.
2. (R)-2-Methylmalate <=> 2-Methylmaleate. (R)-2-Methylmalate <=> 2-Methylmaleate + H2O (R03896, EC 4.2.1.35). Catalysed by 3-isopropylmalate/(R)-2-methylmalate dehydratase large subunit: leuC (GFC29_1944); 3-isopropylmalate/(R)-2-methylmalate dehydratase small subunit: leuD (GFC29_1943).
3. 2-Methylmaleate <=> D-erythro-3-Methylmalate. 2-Methylmaleate + H2O <=> D-erythro-3-Methylmalate (R03898, EC 4.2.1.35). Catalysed by 3-isopropylmalate/(R)-2-methylmalate dehydratase large subunit: leuC; 3-isopropylmalate/(R)-2-methylmalate dehydratase small subunit: leuD.
4. D-erythro-3-Methylmalate <=> 2-Oxobutanoate. 2-Oxobutanoate + CO2 + NADH + H+ <=> D-erythro-3-Methylmalate + NAD+ (R00994, EC 1.1.1.85). Catalysed by 3-isopropylmalate dehydrogenase: leuB (GFC29_1945).

## Further reactions
* Pyruvate => (S)-2-Acetolactate. (S)-2-Acetolactate + CO2 <=> 2 Pyruvate (R00226, EC 2.2.1.6). Catalysed by acetolactate synthase I/II/III large subunit: ilvB (GFC29_1949); acetolactate synthase I/III small subunit: ilvN (GFC29_1948).
* Itaconate <=> Itaconyl-CoA. ATP + Itaconate + CoA <=> ADP + Orthophosphate + Itaconyl-CoA (R02404, EC 6.2.1.5). Catalysed by succinyl-CoA synthetase alpha subunit: sucD (GFC29_379); succinyl-CoA synthetase beta subunit: sucC (GFC29_378).

Name of this pathway: C5-Branched dibasic acid metabolism - Anoxybacillus sp. B7M1
KEGG pathway anl00660
Class: Metabolism > Carbohydrate metabolism
